Cardiolipin Biosynthesis CL(i-12:0/i-14:0/i-19:0/a-15:0)[rac] (SMP0560862)

Organism: Bos taurus
Category: Metabolite Pathway / Metabolic
Propagated by homology from SMP0390728

Description:
Cardiolipin (CL) is an important component of the inner mitochondrial membrane where it constitutes about 20% of the total lipid composition. It is essential for the optimal function of numerous enzymes that are involved in mitochondrial energy metabolism (Wikipedia). Cardiolipin biosynthesis occurs mainly in the mitochondria, but there also exists an alternative synthesis route for CDP-diacylglycerol that takes place in the endoplasmic reticulum. This second route may supplement this pathway. All membrane-localized enzymes are coloured dark green in the image. First, dihydroxyacetone phosphate (or glycerone phosphate) from glycolysis is used by the cytosolic enzyme glycerol-3-phosphate dehydrogenase [NAD(+)] to synthesize sn-glycerol 3-phosphate. Second, the mitochondrial outer membrane enzyme glycerol-3-phosphate acyltransferase esterifies an acyl-group to the sn-1 position of sn-glycerol 3-phosphate to form 1-acyl-sn-glycerol 3-phosphate (lysophosphatidic acid or LPA). Third, the enzyme 1-acyl-sn-glycerol-3-phosphate acyltransferase converts LPA into phosphatidic acid (PA or 1,2-diacyl-sn-glycerol 3-phosphate) by esterifying an acyl-group to the sn-2 position of the glycerol backbone. PA is then transferred to the inner mitochondrial membrane to continue cardiolipin synthesis. Fourth, magnesium-dependent phosphatidate cytidylyltransferase catalyzes the conversion of PA into CDP-diacylglycerol. Fifth, CDP-diacylglycerol--glycerol-3-phosphate 3-phosphatidyltransferase synthesizes phosphatidylglycerophosphate (PGP). Sixth, phosphatidylglycerophosphatase and protein-tyrosine phosphatase dephosphorylates PGP to form phosphatidylglycerol (PG). Last, cardiolipin synthase catalyzes the synthesis of cardiolipin by transferring a phosphatidyl group from a second CDP-diacylglycerol to PG. It requires a divalent metal cation cofactor.

Proteins:
Glycerol-3-phosphate dehydrogenase [NAD(+)], cytoplasmic (GPD1, Q5EA88); Glycerol-3-phosphate dehydrogenase [NAD(+)], cytoplasmic (GPD1, Q2HJE6); Phosphatidate cytidylyltransferase 2 (CDS2, A0JNC1); CDP-diacylglycerol--glycerol-3-phosphate 3-phosphatidyltransferase, mitochondrial (PGS1, Q2KJ28); Glycerol-3-phosphate acyltransferase; 1-Acyl-sn-glycerol-3-phosphate acyltransferase epsilon; Phosphatidylglycerophosphatase and protein-tyrosine phosphatase 1; Cardiolipin synthase

Genes in the diagram:
GPAM, AGPAT4, PTPMT1, CRLS1

Metabolites:
CDP-DG(i-12:0/i-14:0); CDP-DG(i-19:0/a-15:0); Coenzyme A; Cytidine monophosphate; Cytidine triphosphate; Dihydroxyacetone phosphate; Glycerol 3-phosphate; Hydrogen Ion; Isododecanoyl-CoA; Isotetradecanoyl-CoA; LysoPA(i-12:0/0:0); NAD; NADH; PA(i-12:0/i-14:0); PG(16:0/16:0); PGP(i-12:0/i-14:0); Phosphate; Pyrophosphate; Water

Reactions among these elements:
1. Dihydroxyacetone phosphate + NADH => Glycerol 3-phosphate + NAD; catalyst: Glycerol-3-phosphate dehydrogenase [NAD(+)], cytoplasmic (GPD1)
2. Isododecanoyl-CoA + Glycerol 3-phosphate => Coenzyme A + LysoPA(i-12:0/0:0); catalyst: Glycerol-3-phosphate acyltransferase
3. LysoPA(i-12:0/0:0) + Isotetradecanoyl-CoA => PA(i-12:0/i-14:0) + Coenzyme A; catalyst: 1-Acyl-sn-glycerol-3-phosphate acyltransferase epsilon
4. Cytidine triphosphate + PA(i-12:0/i-14:0) => Pyrophosphate + CDP-DG(i-12:0/i-14:0); catalyst: Phosphatidate cytidylyltransferase 2
5. CDP-DG(i-12:0/i-14:0) + Glycerol 3-phosphate => PGP(i-12:0/i-14:0) + Cytidine monophosphate; catalyst: CDP-diacylglycerol--glycerol-3-phosphate 3-phosphatidyltransferase, mitochondrial

References:
PMID 16305752, PMID 16276094, PMID 19393038